Biotin metabolism in Enterococcus faecalis DAPTO 512
Subsystem of AGORA2 Enterococcus faecalis DAPTO 512, a genome-scale metabolic model of Enterococcus faecalis DAPTO 512, version 2.01. It holds 3 reactions and 7 genes.

- Biotin amide + H2O ⇌ Biotin + Ammonium in the cytosol. Biotin-amide amidohydrolase, encoded by HMPREF9492_RS08300 or HMPREF9492_RS14495.
- Holocarboxylase (biotin covalent bound to Lys residue of apoC) + ATP + Bicarbonate → ADP + Carboxybiotin-carboxyl-carrier protein + H+ + phosphate in the cytosol. biotin-carboxyl-carrier-protein:carbon-dioxide ligase (ADP-forming), encoded by (unknown gene and HMPREF9492_RS08065 and HMPREF9492_RS07820 and HMPREF9492_RS07830) or (WP_002379523.1 or WP_002382795.1).
- Biocytin + H2O → Biotin + L-lysine in the cytosol. Biotinidase (Biotin) (EC 3.5.1.12), encoded by HMPREF9492_RS08300 or HMPREF9492_RS14495. MetaNetX MNXR96331.

Genes: HMPREF9492_RS08300, HMPREF9492_RS14495, HMPREF9492_RS08065, HMPREF9492_RS07820, HMPREF9492_RS07830, WP_002379523.1, WP_002382795.1